A KEGG organism pathway
Organism: Mycobacterium tuberculosis CAS/NITR204 (Prokaryotes > Bacteria > Actinomycetota > Mycobacterium)
Genes are placed on KEGG's reference pathway by orthology. The organism may not use every step.

Genes
J113_06960: 5-formyltetrahydrofolate cyclo-ligase [K01934; EC 6.3.3.2]
J113_19165: dihydrofolate reductase [K00287; EC 1.5.1.3]
glyA (J113_00445): serine hydroxymethyltransferase [K00600; EC 2.1.2.1]
glyA (J113_07680): serine hydroxymethyltransferase [K00600; EC 2.1.2.1]
thyA (J113_19170): thymidylate synthase [K00560; EC 2.1.1.45]
J113_14720: 5-methyltetrahydrofolate--homocystein methyltransferase [K00548; EC 2.1.1.13]

This pathway is Folate transport and metabolism - Mycobacterium tuberculosis CAS/NITR204.
KEGG pathway mtuc04981
Class: Organismal Systems > Digestive system
